Biosynthesis of amino acids - Pontibacillus chungwhensis
KEGG pathway pchu01230
Organism: Pontibacillus chungwhensis (Prokaryotes > Bacteria > Bacilli > Pontibacillus)
The steps and any description are KEGG's general ones. This genome's genes are matched to them by orthology.
Class: Pathway map

This map presents a modular architecture of the biosynthesis pathways of twenty amino acids, which may be viewed as consisting of the core part and its extensions. The core part is the KEGG module for conversion of three-carbon compounds from glyceraldehyde-3P to pyruvate, together with the pathways around serine and glycine. This KEGG module is the most conserved one in the KEGG MODULE database and is found in almost all the completely sequenced genomes. The extensions are the pathways containing the reaction modules RM001, RM033, RM032, and RM002 for biosynthesis of branched-chain amino acids (left) and basic amino acids (bottom), and the pathways for biosynthesis of histidine and aromatic amino acids (top right). It is interesting to note that the so-called essential amino acids that cannot be synthesized in human and other organisms generally appear in these extensions. Furthermore, the bottom extension of basic amino acids appears to be most divergent containing multiple pathways for lysine biosynthesis and multiple gene sets for arginine biosynthesis.

Valine/isoleucine biosynthesis, pyruvate => valine / 2-oxobutanoate => isoleucine (module M00019, complete in this genome):
Step 1: Pyruvate => (S)-2-Acetolactate. (S)-2-Acetolactate + CO2 <=> 2 Pyruvate (R00226, EC 2.2.1.6). Catalysed by acetolactate synthase I/II/III large subunit: ilvB (QNI29_07950), QNI29_10845, QNI29_13570; acetolactate synthase I/III small subunit: ilvN (QNI29_07945).
Step 2: (S)-2-Acetolactate <=> 3-Hydroxy-3-methyl-2-oxobutanoic acid (R05071, EC 1.1.1.86). Catalysed by ketol-acid reductoisomerase: ilvC (QNI29_07940).
Step 3: 3-Hydroxy-3-methyl-2-oxobutanoic acid => (R)-2,3-Dihydroxy-3-methylbutanoate. (R)-2,3-Dihydroxy-3-methylbutanoate + NADP+ <=> 3-Hydroxy-3-methyl-2-oxobutanoic acid + NADPH + H+ (R04440, EC 1.1.1.86). Catalysed by ketol-acid reductoisomerase: ilvC.
Alternative to steps 2-3: (S)-2-Acetolactate => (R)-2,3-Dihydroxy-3-methylbutanoate. (R)-2,3-Dihydroxy-3-methylbutanoate + NADP+ <=> (S)-2-Acetolactate + NADPH + H+ (R04439, EC 1.1.1.86). Catalysed by ketol-acid reductoisomerase: ilvC.
Step 4: (R)-2,3-Dihydroxy-3-methylbutanoate => 3-Methyl-2-oxobutanoic acid. (R)-2,3-Dihydroxy-3-methylbutanoate <=> 3-Methyl-2-oxobutanoic acid + H2O (R04441, EC 4.2.1.9). Catalysed by dihydroxy-acid dehydratase: ilvD (QNI29_07955).
Step 5: 3-Methyl-2-oxobutanoic acid <=> L-Valine. L-Valine + 2-Oxoglutarate <=> 3-Methyl-2-oxobutanoic acid + L-Glutamate (R01214, EC 2.6.1.42). Catalysed by branched-chain amino acid aminotransferase: ilvE (QNI29_07960).
Step 6: New starting compound: 2-Oxobutanoate => (S)-2-Aceto-2-hydroxybutanoate. Pyruvate + 2-Oxobutanoate <=> (S)-2-Aceto-2-hydroxybutanoate + CO2 (R08648, EC 2.2.1.6). Catalysed by acetolactate synthase I/II/III large subunit: ilvB, QNI29_10845, QNI29_13570; acetolactate synthase I/III small subunit: ilvN.
Step 7: (S)-2-Aceto-2-hydroxybutanoate <=> (R)-3-Hydroxy-3-methyl-2-oxopentanoate (R05069, EC 1.1.1.86). Catalysed by ketol-acid reductoisomerase: ilvC.
Step 8: (R)-3-Hydroxy-3-methyl-2-oxopentanoate => (R)-2,3-Dihydroxy-3-methylpentanoate. (R)-2,3-Dihydroxy-3-methylpentanoate + NADP+ <=> (R)-3-Hydroxy-3-methyl-2-oxopentanoate + NADPH + H+ (R05068, EC 1.1.1.86). Catalysed by ketol-acid reductoisomerase: ilvC.
Step 9: (R)-2,3-Dihydroxy-3-methylpentanoate => (S)-3-Methyl-2-oxopentanoic acid. (R)-2,3-Dihydroxy-3-methylpentanoate <=> (S)-3-Methyl-2-oxopentanoic acid + H2O (R05070, EC 4.2.1.9). Catalysed by dihydroxy-acid dehydratase: ilvD.
Step 10: (S)-3-Methyl-2-oxopentanoic acid <=> L-Isoleucine. L-Isoleucine + 2-Oxoglutarate <=> (S)-3-Methyl-2-oxopentanoic acid + L-Glutamate (R02199, EC 2.6.1.42). Catalysed by branched-chain amino acid aminotransferase: ilvE.

Lysine biosynthesis, acetyl-DAP pathway, aspartate => lysine (module M00525, complete in this genome):
Step 1: L-Aspartate => 4-Phospho-L-aspartate. ATP + L-Aspartate <=> ADP + 4-Phospho-L-aspartate (R00480, EC 2.7.2.4). Catalysed by aspartate kinase: dapG (QNI29_10245), QNI29_14100.
Step 2: 4-Phospho-L-aspartate => L-Aspartate 4-semialdehyde. L-Aspartate 4-semialdehyde + Orthophosphate + NADP+ <=> 4-Phospho-L-aspartate + NADPH + H+ (R02291, EC 1.2.1.11). Catalysed by aspartate-semialdehyde dehydrogenase: asd (QNI29_10240).
Step 3: L-Aspartate 4-semialdehyde => (2S,4S)-4-Hydroxy-2,3,4,5-tetrahydrodipicolinate. L-Aspartate 4-semialdehyde + Pyruvate <=> (2S,4S)-4-Hydroxy-2,3,4,5-tetrahydrodipicolinate + H2O (R10147, EC 4.3.3.7). Catalysed by 4-hydroxy-tetrahydrodipicolinate synthase: hpaI (QNI29_07230), dapA (QNI29_10250).
Step 4: (2S,4S)-4-Hydroxy-2,3,4,5-tetrahydrodipicolinate => 2,3,4,5-Tetrahydrodipicolinate. 2,3,4,5-Tetrahydrodipicolinate + NAD+ + H2O <=> (2S,4S)-4-Hydroxy-2,3,4,5-tetrahydrodipicolinate + NADH + H+ (R04198, EC 1.17.1.8). Catalysed by 4-hydroxy-tetrahydrodipicolinate reductase: dapB (QNI29_11440). Alternatively: 2,3,4,5-Tetrahydrodipicolinate + NADP+ + H2O <=> (2S,4S)-4-Hydroxy-2,3,4,5-tetrahydrodipicolinate + NADPH + H+ (R04199, EC 1.17.1.8). Catalysed by 4-hydroxy-tetrahydrodipicolinate reductase: dapB.
Step 5: 2,3,4,5-Tetrahydrodipicolinate => N-Acetyl-L-2-amino-6-oxopimelate. 2,3,4,5-Tetrahydrodipicolinate + Acetyl-CoA + H2O <=> N-Acetyl-L-2-amino-6-oxopimelate + CoA (R04364, EC 2.3.1.89). Catalysed by tetrahydrodipicolinate N-acetyltransferase: dapD (QNI29_09055).
Step 6: N-Acetyl-L-2-amino-6-oxopimelate => N6-Acetyl-LL-2,6-diaminoheptanedioate. N6-Acetyl-LL-2,6-diaminoheptanedioate + 2-Oxoglutarate <=> N-Acetyl-L-2-amino-6-oxopimelate + L-Glutamate (R04467, EC 2.6.1.-). Catalysed by aminotransferase: QNI29_08970.
Step 7: N6-Acetyl-LL-2,6-diaminoheptanedioate => LL-2,6-Diaminoheptanedioate. N6-Acetyl-LL-2,6-diaminoheptanedioate + H2O <=> Acetate + LL-2,6-Diaminoheptanedioate (R02733, EC 3.5.1.47). Catalysed by N-acetyldiaminopimelate deacetylase: QNI29_09060.
Step 8: LL-2,6-Diaminoheptanedioate <=> meso-2,6-Diaminoheptanedioate (R02735, EC 5.1.1.7). Catalysed by diaminopimelate epimerase: dapF (QNI29_08185).
Step 9: meso-2,6-Diaminoheptanedioate => L-Lysine. meso-2,6-Diaminoheptanedioate <=> L-Lysine + CO2 (R00451, EC 4.1.1.20). Catalysed by diaminopimelate decarboxylase: lysA (QNI29_05690), lysA (QNI29_11860).

Histidine biosynthesis, PRPP => histidine (module M00026, complete in this genome):
Step 1: 5-Phospho-alpha-D-ribose 1-diphosphate => 1-(5-Phospho-D-ribosyl)-ATP. 1-(5-Phospho-D-ribosyl)-ATP + Diphosphate <=> ATP + 5-Phospho-alpha-D-ribose 1-diphosphate (R01071, EC 2.4.2.17). Catalysed by ATP phosphoribosyltransferase: hisG (QNI29_17795); ATP phosphoribosyltransferase regulatory subunit: QNI29_17800.
Step 2: 1-(5-Phospho-D-ribosyl)-ATP => Phosphoribosyl-AMP. 1-(5-Phospho-D-ribosyl)-ATP + H2O <=> Phosphoribosyl-AMP + Diphosphate (R04035, EC 3.6.1.31). Catalysed by phosphoribosyl-AMP cyclohydrolase / phosphoribosyl-ATP pyrophosphohydrolase: hisIE (QNI29_17765).
Step 3: Phosphoribosyl-AMP => 5-(5-Phospho-D-ribosylaminoformimino)-1-(5-phosphoribosyl)-imidazole-4-carboxamide. Phosphoribosyl-AMP + H2O <=> 5-(5-Phospho-D-ribosylaminoformimino)-1-(5-phosphoribosyl)-imidazole-4-carboxamide (R04037, EC 3.5.4.19). Catalysed by phosphoribosyl-AMP cyclohydrolase / phosphoribosyl-ATP pyrophosphohydrolase: hisIE.
Step 4: 5-(5-Phospho-D-ribosylaminoformimino)-1-(5-phosphoribosyl)-imidazole-4-carboxamide <=> N-(5'-Phospho-D-1'-ribulosylformimino)-5-amino-1-(5''-phospho-D-ribosyl)-4-imidazolecarboxamide (R04640, EC 5.3.1.16). Catalysed by phosphoribosylformimino-5-aminoimidazole carboxamide ribotide isomerase: hisA (QNI29_17775).
Step 5: N-(5'-Phospho-D-1'-ribulosylformimino)-5-amino-1-(5''-phospho-D-ribosyl)-4-imidazolecarboxamide => D-erythro-1-(Imidazol-4-yl)glycerol 3-phosphate. N-(5'-Phospho-D-1'-ribulosylformimino)-5-amino-1-(5''-phospho-D-ribosyl)-4-imidazolecarboxamide + L-Glutamine <=> D-erythro-1-(Imidazol-4-yl)glycerol 3-phosphate + 1-(5'-Phosphoribosyl)-5-amino-4-imidazolecarboxamide + L-Glutamate (R04558, EC 4.3.2.10). Catalysed by imidazole glycerol-phosphate synthase subunit HisF: hisF (QNI29_17770); imidazole glycerol-phosphate synthase subunit HisH: hisH (QNI29_17780).
Step 6: D-erythro-1-(Imidazol-4-yl)glycerol 3-phosphate => 3-(Imidazol-4-yl)-2-oxopropyl phosphate. D-erythro-1-(Imidazol-4-yl)glycerol 3-phosphate <=> 3-(Imidazol-4-yl)-2-oxopropyl phosphate + H2O (R03457, EC 4.2.1.19). Catalysed by imidazoleglycerol-phosphate dehydratase: hisB (QNI29_17785).
Step 7: 3-(Imidazol-4-yl)-2-oxopropyl phosphate => L-Histidinol phosphate. L-Histidinol phosphate + 2-Oxoglutarate <=> 3-(Imidazol-4-yl)-2-oxopropyl phosphate + L-Glutamate (R03243, EC 2.6.1.9). Catalysed by histidinol-phosphate aminotransferase: hisC (QNI29_11515).
Step 8: L-Histidinol phosphate => L-Histidinol. L-Histidinol phosphate + H2O <=> L-Histidinol + Orthophosphate (R03013, EC 3.1.3.15). Catalysed by histidinol-phosphatase (PHP family): hisJ (QNI29_16025).
Step 9: L-Histidinol => L-Histidinal. L-Histidinol + NAD+ <=> L-Histidinal + NADH + H+ (R03012, EC 1.1.1.23). Catalysed by histidinol dehydrogenase: hisD (QNI29_17790).
Step 10: L-Histidinal => L-Histidine. L-Histidinal + H2O + NAD+ <=> L-Histidine + NADH + H+ (R01163, EC 1.1.1.23). Catalysed by histidinol dehydrogenase: hisD.

Shikimate pathway, phosphoenolpyruvate + erythrose-4P => chorismate (module M00022, complete in this genome):
Step 1: Phosphoenolpyruvate + D-Erythrose 4-phosphate => 2-Dehydro-3-deoxy-D-arabino-heptonate 7-phosphate. Phosphoenolpyruvate + D-Erythrose 4-phosphate + H2O <=> 2-Dehydro-3-deoxy-D-arabino-heptonate 7-phosphate + Orthophosphate (R01826, EC 2.5.1.54). Catalysed by 3-deoxy-7-phosphoheptulonate synthase / chorismate mutase: QNI29_16105.
Step 2: 2-Dehydro-3-deoxy-D-arabino-heptonate 7-phosphate => 3-Dehydroquinate. 2-Dehydro-3-deoxy-D-arabino-heptonate 7-phosphate <=> 3-Dehydroquinate + Orthophosphate (R03083, EC 4.2.3.4). Catalysed by 3-dehydroquinate synthase: aroB (QNI29_11525).
Step 3: 3-Dehydroquinate => 3-Dehydroshikimate. 3-Dehydroquinate <=> 3-Dehydroshikimate + H2O (R03084, EC 4.2.1.10). Catalysed by 3-dehydroquinate dehydratase II: aroQ (QNI29_14240).
Step 4: 3-Dehydroshikimate => Shikimate. Shikimate + NADP+ <=> 3-Dehydroshikimate + NADPH + H+ (R02413, EC 1.1.1.25). Catalysed by shikimate dehydrogenase: aroE (QNI29_14865).
Step 5: Shikimate => Shikimate 3-phosphate. ATP + Shikimate <=> ADP + Shikimate 3-phosphate (R02412, EC 2.7.1.71). Catalysed by shikimate kinase: QNI29_14320.
Step 6: Shikimate 3-phosphate => 5-O-(1-Carboxyvinyl)-3-phosphoshikimate. Phosphoenolpyruvate + Shikimate 3-phosphate <=> Orthophosphate + 5-O-(1-Carboxyvinyl)-3-phosphoshikimate (R03460, EC 2.5.1.19). Catalysed by 3-phosphoshikimate 1-carboxyvinyltransferase: aroA (QNI29_11505).
Step 7: 5-O-(1-Carboxyvinyl)-3-phosphoshikimate => Chorismate. 5-O-(1-Carboxyvinyl)-3-phosphoshikimate <=> Chorismate + Orthophosphate (R01714, EC 4.2.3.5). Catalysed by chorismate synthase: aroC (QNI29_11530).

Glycolysis, core module involving three-carbon compounds (module M00002, complete in this genome):
Step 1: Glycerone phosphate <=> D-Glyceraldehyde 3-phosphate. D-Glyceraldehyde 3-phosphate <=> Glycerone phosphate (R01015, EC 5.3.1.1). Catalysed by triosephosphate isomerase (TIM): tpiA (QNI29_17665).
Step 2: D-Glyceraldehyde 3-phosphate <=> 3-Phospho-D-glyceroyl phosphate. D-Glyceraldehyde 3-phosphate + Orthophosphate + NAD+ <=> 3-Phospho-D-glyceroyl phosphate + NADH + H+ (R01061, EC 1.2.1.12, 1.2.1.59). Catalysed by glyceraldehyde 3-phosphate dehydrogenase (phosphorylating): gap (QNI29_17675); glyceraldehyde-3-phosphate dehydrogenase (NAD(P)+) (phosphorylating): QNI29_15750. Alternatively: D-Glyceraldehyde 3-phosphate + Orthophosphate + NADP+ <=> 3-Phospho-D-glyceroyl phosphate + NADPH + H+ (R01063, EC 1.2.1.59). Catalysed by glyceraldehyde-3-phosphate dehydrogenase (NAD(P)+) (phosphorylating): QNI29_15750.
Step 3: 3-Phospho-D-glyceroyl phosphate <=> 3-Phospho-D-glycerate. ATP + 3-Phospho-D-glycerate <=> ADP + 3-Phospho-D-glyceroyl phosphate (R01512, EC 2.7.2.3). Catalysed by phosphoglycerate kinase: QNI29_17670.
Step 4: 3-Phospho-D-glycerate <=> 2-Phospho-D-glycerate. 2-Phospho-D-glycerate <=> 3-Phospho-D-glycerate (R01518, EC 5.4.2.11, 5.4.2.12). Catalysed by 2,3-bisphosphoglycerate-dependent phosphoglycerate mutase: QNI29_05915, QNI29_08050; 2,3-bisphosphoglycerate-independent phosphoglycerate mutase: gpmI (QNI29_17660).
Step 5: 2-Phospho-D-glycerate <=> Phosphoenolpyruvate. 2-Phospho-D-glycerate <=> Phosphoenolpyruvate + H2O (R00658, EC 4.2.1.11). Catalysed by enolase 1/2/3: eno (QNI29_17655).
Step 6: Phosphoenolpyruvate => Pyruvate. ATP + Pyruvate <=> ADP + Phosphoenolpyruvate (R00200, EC 2.7.1.40). Catalysed by pyruvate kinase: pyk (QNI29_15830).

Threonine biosynthesis, aspartate => homoserine => threonine (module M00018, complete in this genome):
Step 1: L-Aspartate => 4-Phospho-L-aspartate. Reaction R00480 (dapG, QNI29_14100), as in step 1 of module M00525.
Step 2: 4-Phospho-L-aspartate => L-Aspartate 4-semialdehyde. Reaction R02291 (asd), as in step 2 of module M00525.
Step 3: L-Aspartate 4-semialdehyde => L-Homoserine. L-Homoserine + NAD+ <=> L-Aspartate 4-semialdehyde + NADH + H+ (R01773, EC 1.1.1.3). Catalysed by homoserine dehydrogenase: QNI29_05130, QNI29_12340. Alternatively: L-Homoserine + NADP+ <=> L-Aspartate 4-semialdehyde + NADPH + H+ (R01775, EC 1.1.1.3). Catalysed by homoserine dehydrogenase: QNI29_05130, QNI29_12340.
Step 4: L-Homoserine => O-Phospho-L-homoserine. ATP + L-Homoserine <=> ADP + O-Phospho-L-homoserine (R01771, EC 2.7.1.39). Catalysed by homoserine kinase: thrB (QNI29_05140).
Step 5: O-Phospho-L-homoserine => L-Threonine. O-Phospho-L-homoserine + H2O <=> L-Threonine + Orthophosphate (R01466, EC 4.2.3.1). Catalysed by threonine synthase: thrC (QNI29_05135).

Cysteine biosynthesis, methionine => cysteine (module M00609, complete in this genome):
Step 1: L-Methionine => S-Adenosyl-L-methionine. Orthophosphate + Diphosphate + S-Adenosyl-L-methionine <=> ATP + L-Methionine + H2O (R00177, EC 2.5.1.6). Catalysed by S-adenosylmethionine synthetase: metK (QNI29_16425).
Step 2: S-Adenosyl-L-methionine <=> S-Adenosyl-L-homocysteine (R10404, EC 2.1.1.-). Catalysed by putative AdoMet-dependent methyltransferase: QNI29_02070.
Step 3: S-Adenosyl-L-homocysteine => S-Ribosyl-L-homocysteine. S-Adenosyl-L-homocysteine + H2O <=> S-Ribosyl-L-homocysteine + Adenine (R00194, EC 3.2.2.9). Catalysed by adenosylhomocysteine nucleosidase: QNI29_07485, QNI29_08020, QNI29_13675, mtnN (QNI29_14930).
Step 4: S-Ribosyl-L-homocysteine => L-Homocysteine. S-Ribosyl-L-homocysteine <=> (S)-4,5-Dihydroxypentane-2,3-dione + L-Homocysteine (R01291, EC 4.4.1.21). Catalysed by S-ribosylhomocysteine lyase: QNI29_02075.
Step 5: L-Homocysteine => L-Cystathionine. O-Acetyl-L-serine + L-Homocysteine <=> L-Cystathionine + Acetate (R10305, EC 2.5.1.134). Catalysed by cystathionine beta-synthase (O-acetyl-L-serine): QNI29_02080.
Step 6: L-Cystathionine => L-Cysteine. L-Cystathionine + H2O <=> L-Cysteine + Ammonia + 2-Oxobutanoate (R01001, EC 4.4.1.1). Catalysed by cystathionine gamma-lyase / homocysteine desulfhydrase: QNI29_02085.

Pentose phosphate pathway, non-oxidative phase, fructose-6P => ribose-5P (module M00007, complete in this genome):
Step 1: D-Fructose 6-phosphate + D-Glyceraldehyde 3-phosphate <=> D-Erythrose 4-phosphate + D-Xylulose 5-phosphate (R01067, EC 2.2.1.1). Catalysed by transketolase: tkt (QNI29_10460).
Step 2: D-Erythrose 4-phosphate + D-Fructose 6-phosphate <=> Sedoheptulose 7-phosphate + D-Glyceraldehyde 3-phosphate. Sedoheptulose 7-phosphate + D-Glyceraldehyde 3-phosphate <=> D-Erythrose 4-phosphate + D-Fructose 6-phosphate (R08575, EC 2.2.1.2). Catalysed by transaldolase: fsa (QNI29_19580).
Step 3: Sedoheptulose 7-phosphate + D-Glyceraldehyde 3-phosphate <=> D-Ribose 5-phosphate + D-Xylulose 5-phosphate (R01641, EC 2.2.1.1). Catalysed by transketolase: tkt.
Step 4: D-Xylulose 5-phosphate <=> D-Ribulose 5-phosphate. D-Ribulose 5-phosphate <=> D-Xylulose 5-phosphate (R01529, EC 5.1.3.1). Catalysed by ribulose-phosphate 3-epimerase: rpe (QNI29_09735).
Step 5: D-Ribulose 5-phosphate <=> D-Ribose 5-phosphate. D-Ribose 5-phosphate <=> D-Ribulose 5-phosphate (R01056, EC 5.3.1.6). Catalysed by ribose 5-phosphate isomerase A: rpiA (QNI29_08175); ribose 5-phosphate isomerase B: rpiB (QNI29_19480).

Citrate cycle, first carbon oxidation, oxaloacetate => 2-oxoglutarate (module M00010, complete in this genome):
Step 1: Oxaloacetate + Acetyl-CoA => Citrate. Citrate + CoA <=> Acetyl-CoA + H2O + Oxaloacetate (R00351, EC 2.3.3.5). Catalysed by 2-methylcitrate synthase: citZ (QNI29_15810).
Step 2: Citrate => Isocitrate. Citrate <=> cis-Aconitate + H2O (R01325, EC 4.2.1.3). Catalysed by aconitate hydratase A / 2-methylisocitrate dehydratase: acnA (QNI29_10530). Then: Isocitrate <=> cis-Aconitate + H2O (R01900, EC 4.2.1.3). Catalysed by aconitate hydratase A / 2-methylisocitrate dehydratase: acnA. Alternatively: Citrate <=> Isocitrate (R01324, EC 4.2.1.3). Catalysed by aconitate hydratase A / 2-methylisocitrate dehydratase: acnA.
Step 3: Isocitrate => 2-Oxoglutarate. Isocitrate + NADP+ <=> Oxalosuccinate + NADPH + H+ (R01899, EC 1.1.1.42). Catalysed by isocitrate dehydrogenase: icd (QNI29_15805). Then: Oxalosuccinate <=> 2-Oxoglutarate + CO2 (R00268, EC 1.1.1.42). Catalysed by isocitrate dehydrogenase: icd. Alternatively: Isocitrate + NADP+ <=> 2-Oxoglutarate + CO2 + NADPH + H+ (R00267, EC 1.1.1.42). Catalysed by isocitrate dehydrogenase: icd.

Proline biosynthesis, glutamate => proline (module M00015, complete in this genome):
Step 1: L-Glutamate => L-Glutamyl 5-phosphate. ATP + L-Glutamate <=> ADP + L-Glutamyl 5-phosphate (R00239, EC 2.7.2.11). Catalysed by glutamate 5-kinase: proB (QNI29_12140).
Step 2: L-Glutamyl 5-phosphate => L-Glutamate 5-semialdehyde. L-Glutamate 5-semialdehyde + Orthophosphate + NADP+ <=> L-Glutamyl 5-phosphate + NADPH + H+ (R03313, EC 1.2.1.41). Catalysed by glutamate-5-semialdehyde dehydrogenase: QNI29_12135.
Step 3: L-Glutamate 5-semialdehyde => (S)-1-Pyrroline-5-carboxylate. L-Glutamate 5-semialdehyde <=> (S)-1-Pyrroline-5-carboxylate + H2O (R03314). Non-enzymatic.
Step 4: (S)-1-Pyrroline-5-carboxylate => L-Proline. L-Proline + NADP+ <=> (S)-1-Pyrroline-5-carboxylate + NADPH + H+ (R01251, EC 1.5.1.2). Catalysed by pyrroline-5-carboxylate reductase: proC (QNI29_12145), proC (QNI29_20205).

Arginine biosynthesis, ornithine => arginine (module M00844, complete in this genome):
Step 1: Carbamoyl phosphate + L-Ornithine => L-Citrulline. Carbamoyl phosphate + L-Ornithine <=> Orthophosphate + L-Citrulline (R01398, EC 2.1.3.3). Catalysed by ornithine carbamoyltransferase: argF (QNI29_13805).
Step 2: L-Citrulline + L-Aspartate => N-(L-Arginino)succinate. ATP + L-Citrulline + L-Aspartate <=> AMP + Diphosphate + N-(L-Arginino)succinate (R01954, EC 6.3.4.5). Catalysed by argininosuccinate synthase: QNI29_03270.
Step 3: N-(L-Arginino)succinate => L-Arginine + Fumarate. N-(L-Arginino)succinate <=> Fumarate + L-Arginine (R01086, EC 4.3.2.1). Catalysed by argininosuccinate lyase: argH (QNI29_03275).

Cysteine biosynthesis, serine => cysteine (module M00021, complete in this genome):
Step 1: L-Serine => O-Acetyl-L-serine. L-Serine + Acetyl-CoA <=> O-Acetyl-L-serine + CoA (R00586, EC 2.3.1.30). Catalysed by serine O-acetyltransferase: cysE (QNI29_00620).
Step 2: O-Acetyl-L-serine + Hydrogen sulfide => L-Cysteine. O-Acetyl-L-serine + Hydrogen sulfide <=> L-Cysteine + Acetate (R00897, EC 2.5.1.47). Catalysed by cysteine synthase: cysK (QNI29_00465), cysK (QNI29_20355).

Methionine biosynthesis, aspartate => homoserine => methionine (module M00017, partly present):
Step 1: L-Aspartate => 4-Phospho-L-aspartate. Reaction R00480 (dapG, QNI29_14100), as in step 1 of module M00525.
Step 2: 4-Phospho-L-aspartate => L-Aspartate 4-semialdehyde. Reaction R02291 (asd), as in step 2 of module M00525.
Step 3: L-Aspartate 4-semialdehyde => L-Homoserine. Reaction R01773 (QNI29_05130, QNI29_12340), as in step 3 of module M00018. Alternatively: Reaction R01775 (QNI29_05130, QNI29_12340), as in step 3 of module M00018.
Step 4: L-Homoserine => O-Succinyl-L-homoserine. Succinyl-CoA + L-Homoserine <=> CoA + O-Succinyl-L-homoserine (R01777, EC 2.3.1.46). Catalysed by homoserine O-succinyltransferase/O-acetyltransferase: metA (QNI29_02210).
Step 5: O-Succinyl-L-homoserine => L-Cystathionine. O-Succinyl-L-homoserine + L-Cysteine <=> L-Cystathionine + Succinate (R03260, EC 2.5.1.48). Catalysed by cystathionine gamma-synthase: QNI29_07830.
Step 6: From the product of step 3: L-Homoserine => O-Phospho-L-homoserine. Reaction R01771 (thrB), as in step 4 of module M00018.
Step 7: O-Phospho-L-homoserine => L-Cystathionine. Reaction R13363. No gene is listed for this step.
Step 8: L-Cystathionine => L-Homocysteine. L-Cystathionine + H2O <=> L-Homocysteine + Ammonia + Pyruvate (R01286, EC 4.4.1.13). Catalysed by cysteine-S-conjugate beta-lyase: QNI29_16840.
Step 9: L-Homocysteine => L-Methionine. Reaction R00946 or R04405. No gene is listed for this step.

Tryptophan biosynthesis, chorismate => tryptophan (module M00023, partly present):
Step 1: Chorismate => Anthranilate. Chorismate + Ammonia <=> Anthranilate + Pyruvate + H2O (R00985, EC 4.1.3.27). Catalysed by anthranilate synthase component I: trpE (QNI29_02835). Alternatively: Chorismate + L-Glutamine <=> Anthranilate + Pyruvate + L-Glutamate (R00986, EC 4.1.3.27). Catalysed by anthranilate synthase component I: trpE.
Step 2: Anthranilate => N-(5-Phospho-D-ribosyl)anthranilate. N-(5-Phospho-D-ribosyl)anthranilate + Diphosphate <=> Anthranilate + 5-Phospho-alpha-D-ribose 1-diphosphate (R01073, EC 2.4.2.18). Catalysed by anthranilate phosphoribosyltransferase: trpD (QNI29_02840).
Step 3: N-(5-Phospho-D-ribosyl)anthranilate <=> 1-(2-Carboxyphenylamino)-1-deoxy-D-ribulose 5-phosphate (R03509, EC 5.3.1.24). Catalysed by phosphoribosylanthranilate isomerase: QNI29_02850.
Step 4: 1-(2-Carboxyphenylamino)-1-deoxy-D-ribulose 5-phosphate => Indoleglycerol phosphate. 1-(2-Carboxyphenylamino)-1-deoxy-D-ribulose 5-phosphate <=> Indoleglycerol phosphate + CO2 + H2O (R03508, EC 4.1.1.48). Catalysed by indole-3-glycerol phosphate synthase: trpC (QNI29_02845).
Step 5: Indoleglycerol phosphate => L-Tryptophan. L-Serine + Indoleglycerol phosphate <=> L-Tryptophan + D-Glyceraldehyde 3-phosphate + H2O (R02722, EC 4.2.1.20). Catalysed by tryptophan synthase alpha chain: trpA (QNI29_02860); tryptophan synthase beta chain: trpB (QNI29_02855).

Phenylalanine biosynthesis, chorismate => phenylpyruvate => phenylalanine (module M00024, partly present):
Step 1: Chorismate <=> Prephenate (R01715, EC 5.4.99.5). Catalysed by chorismate mutase: aroH (QNI29_11520); chorismate mutase: QNI29_15200; 3-deoxy-7-phosphoheptulonate synthase / chorismate mutase: QNI29_16105.
Step 2: Prephenate => Phenylpyruvate. Prephenate <=> Phenylpyruvate + H2O + CO2 (R01373, EC 4.2.1.51). Catalysed by prephenate dehydratase: pheA (QNI29_15195).
Step 3: Phenylpyruvate => L-Phenylalanine. L-Phenylalanine + 2-Oxoglutarate <=> Phenylpyruvate + L-Glutamate (R00694, EC 2.6.1.1, 2.6.1.9). Catalysed by aspartate aminotransferase: QNI29_11380; histidinol-phosphate aminotransferase: hisC.

Tyrosine biosynthesis, chorismate => HPP => tyrosine (module M00025, partly present):
Step 1: Chorismate => Prephenate. Reaction R01715 (aroH, QNI29_15200, QNI29_16105), as in step 1 of module M00024.
Step 2: Prephenate => 3-(4-Hydroxyphenyl)pyruvate. Prephenate + NAD+ <=> 3-(4-Hydroxyphenyl)pyruvate + CO2 + NADH + H+ (R01728, EC 1.3.1.12). Catalysed by prephenate dehydrogenase: QNI29_11510.
Step 3: 3-(4-Hydroxyphenyl)pyruvate => L-Tyrosine. L-Tyrosine + 2-Oxoglutarate <=> 3-(4-Hydroxyphenyl)pyruvate + L-Glutamate (R00734, EC 2.6.1.1, 2.6.1.9). Catalysed by aspartate aminotransferase: QNI29_11380; histidinol-phosphate aminotransferase: hisC.

Isoleucine biosynthesis, pyruvate => 2-oxobutanoate (module M00535, partly present):
Step 1: Pyruvate => (R)-2-Methylmalate. Reaction R07399. No gene is listed for this step.
Step 2: (R)-2-Methylmalate => 2-Methylmaleate. (R)-2-Methylmalate <=> 2-Methylmaleate + H2O (R03896, EC 4.2.1.35). Catalysed by 3-isopropylmalate/(R)-2-methylmalate dehydratase large subunit: leuC (QNI29_07925); 3-isopropylmalate/(R)-2-methylmalate dehydratase small subunit: leuD (QNI29_07920).
Step 3: 2-Methylmaleate => D-erythro-3-Methylmalate. 2-Methylmaleate + H2O <=> D-erythro-3-Methylmalate (R03898, EC 4.2.1.35). Catalysed by 3-isopropylmalate/(R)-2-methylmalate dehydratase large subunit: leuC; 3-isopropylmalate/(R)-2-methylmalate dehydratase small subunit: leuD.
Step 4: D-erythro-3-Methylmalate => 2-Oxobutanoate. 2-Oxobutanoate + CO2 + NADH + H+ <=> D-erythro-3-Methylmalate + NAD+ (R00994, EC 1.1.1.85). Catalysed by 3-isopropylmalate dehydrogenase: leuB (QNI29_07930).

Formaldehyde assimilation, ribulose monophosphate pathway (module M00345, partly present):
Step 1: D-Ribulose 5-phosphate + Formaldehyde <=> D-arabino-Hex-3-ulose 6-phosphate. Reaction R05338. No gene is listed for this step.
Step 2: D-arabino-Hex-3-ulose 6-phosphate <=> D-Fructose 6-phosphate. Reaction R05339. No gene is listed for this step.
Step 3: D-Fructose 6-phosphate <=> D-Fructose 1,6-bisphosphate. ATP + D-Fructose 6-phosphate <=> ADP + D-Fructose 1,6-bisphosphate (R00756, EC 2.7.1.11). Catalysed by 6-phosphofructokinase 1: pfkA (QNI29_15835).
Step 4: D-Fructose 1,6-bisphosphate <=> D-Glyceraldehyde 3-phosphate. D-Fructose 1,6-bisphosphate <=> Glycerone phosphate + D-Glyceraldehyde 3-phosphate (R01068, EC 4.1.2.13). Catalysed by fructose-bisphosphate aldolase, class I: QNI29_01880; fructose-bisphosphate aldolase, class II: fba (QNI29_19585).

Further reactions:
N-Succinyl-LL-2,6-diaminoheptanedioate => LL-2,6-Diaminoheptanedioate. N-Succinyl-LL-2,6-diaminoheptanedioate + H2O <=> Succinate + LL-2,6-Diaminoheptanedioate (R02734, EC 3.5.1.18). Catalysed by succinyl-diaminopimelate desuccinylase: pepV (QNI29_16245).
2,3,4,5-Tetrahydrodipicolinate => LL-2,6-Diaminoheptanedioate. LL-2,6-Diaminoheptanedioate + 2-Oxoglutarate <=> 2,3,4,5-Tetrahydrodipicolinate + L-Glutamate + H2O (R07613, EC 2.6.1.83). Catalysed by LL-diaminopimelate aminotransferase: QNI29_10850.
L-Threonine => 2-Oxobutanoate. L-Threonine <=> 2-Oxobutanoate + Ammonia (R00996, EC 4.3.1.19). Catalysed by threonine dehydratase: ilvA (QNI29_07915).
L-Arginine => L-Ornithine + Urea. L-Arginine + H2O <=> L-Ornithine + Urea (R00551, EC 3.5.3.1). Catalysed by arginase: rocF (QNI29_01025).
3-Phospho-D-glycerate <=> 3-Phosphonooxypyruvate. 3-Phospho-D-glycerate + NAD+ <=> 3-Phosphonooxypyruvate + NADH + H+ (R01513, EC 1.1.1.95). Catalysed by D-3-phosphoglycerate dehydrogenase / 2-oxoglutarate reductase: serA (QNI29_12310), QNI29_17430.
L-Arogenate => L-Phenylalanine. L-Arogenate <=> L-Phenylalanine + H2O + CO2 (R00691, EC 4.2.1.51). Catalysed by prephenate dehydratase: pheA.
D-Ribose 5-phosphate => 5-Phospho-alpha-D-ribose 1-diphosphate. ATP + D-Ribose 5-phosphate <=> AMP + 5-Phospho-alpha-D-ribose 1-diphosphate (R01049, EC 2.7.6.1). Catalysed by ribose-phosphate pyrophosphokinase: QNI29_00345.
Pyruvate => Oxaloacetate. ATP + Pyruvate + HCO3- <=> ADP + Orthophosphate + Oxaloacetate (R00344, EC 6.4.1.1). Catalysed by pyruvate carboxylase: pyc (QNI29_09280).
3-Methyl-2-oxobutanoic acid => alpha-Isopropylmalate. alpha-Isopropylmalate + CoA <=> Acetyl-CoA + 3-Methyl-2-oxobutanoic acid + H2O (R01213, EC 2.3.3.13). Catalysed by 2-isopropylmalate synthase: QNI29_07935.
alpha-Isopropylmalate => (2R,3S)-3-Isopropylmalate. (2R,3S)-3-Isopropylmalate <=> alpha-Isopropylmalate (R10170, EC 4.2.1.33). Catalysed by 3-isopropylmalate/(R)-2-methylmalate dehydratase large subunit: leuC; 3-isopropylmalate/(R)-2-methylmalate dehydratase small subunit: leuD.
(2R,3S)-3-Isopropylmalate => 4-Methyl-2-oxopentanoate. (2R,3S)-3-Isopropylmalate + NAD+ <=> 4-Methyl-2-oxopentanoate + CO2 + NADH + H+ (R10052, EC 1.1.1.85). Catalysed by 3-isopropylmalate dehydrogenase: leuB.
L-Aspartate <=> Oxaloacetate. L-Aspartate + 2-Oxoglutarate <=> Oxaloacetate + L-Glutamate (R00355, EC 2.6.1.1). Catalysed by aspartate aminotransferase: QNI29_11380.
L-Aspartate => L-Asparagine. ATP + L-Aspartate + L-Glutamine + H2O <=> AMP + Diphosphate + L-Asparagine + L-Glutamate (R00578, EC 6.3.5.4). Catalysed by asparagine synthase (glutamine-hydrolysing): asnB (QNI29_04780), asnB (QNI29_16420), asnB (QNI29_20275).
L-Glutamate => L-Glutamine. ATP + L-Glutamate + Ammonia <=> ADP + Orthophosphate + L-Glutamine (R00253, EC 6.3.1.2). Catalysed by glutamine synthetase: glnA (QNI29_10440), glnA (QNI29_16560).
L-Glutamine => L-Glutamate. 2 L-Glutamate + NADP+ <=> L-Glutamine + 2-Oxoglutarate + NADPH + H+ (R00114, EC 1.4.1.13). Catalysed by glutamate synthase (NADPH) large chain: QNI29_03115.
Glycine <=> L-Serine. 5,10-Methylenetetrahydrofolate + Glycine + H2O <=> Tetrahydrofolate + L-Serine (R00945, EC 2.1.2.1). Catalysed by glycine hydroxymethyltransferase: glyA (QNI29_19470).
L-Serine => Pyruvate. L-Serine <=> Pyruvate + Ammonia (R00220, EC 4.3.1.17, 4.3.1.19). Catalysed by L-serine dehydratase: sdaAB (QNI29_09770), sdaAA (QNI29_09775); threonine dehydratase: ilvA.
(S)-1-Pyrroline-5-carboxylate => L-Proline. L-Proline + NAD+ <=> (S)-1-Pyrroline-5-carboxylate + NADH + H+ (R01248, EC 1.5.1.2). Catalysed by pyrroline-5-carboxylate reductase: proC.
O-Phospho-L-serine => L-Cysteine. O-Phospho-L-serine + Hydrogen sulfide <=> L-Cysteine + Orthophosphate (R07274, EC 2.5.1.47). Catalysed by cysteine synthase: cysK.
L-Histidinol => L-Histidine. L-Histidinol + 2 NAD+ + H2O <=> L-Histidine + 2 NADH + 2 H+ (R01158, EC 1.1.1.23). Catalysed by histidinol dehydrogenase: hisD.
L-Leucine <=> 4-Methyl-2-oxopentanoate. L-Leucine + 2-Oxoglutarate <=> 4-Methyl-2-oxopentanoate + L-Glutamate (R01090, EC 2.6.1.42). Catalysed by branched-chain amino acid aminotransferase: ilvE.

Modules complete in this genome:
Lysine biosynthesis, DAP aminotransferase pathway, aspartate => lysine (M00527)
Valine/isoleucine biosynthesis, pyruvate => valine / 2-oxobutanoate => isoleucine (M00019)
Cysteine biosynthesis, serine => cysteine (M00021)
Shikimate pathway, phosphoenolpyruvate + erythrose-4P => chorismate (M00022)
Histidine biosynthesis, PRPP => histidine (M00026)
Citrate cycle, first carbon oxidation, oxaloacetate => 2-oxoglutarate (M00010)
Glycolysis, core module involving three-carbon compounds (M00002)
PRPP biosynthesis, ribose-5P => PRPP (M00005)
Lysine biosynthesis, acetyl-DAP pathway, aspartate => lysine (M00525)
Pentose phosphate pathway, non-oxidative phase, fructose-6P => ribose-5P (M00007)
Proline biosynthesis, glutamate => proline (M00015)
Threonine biosynthesis, aspartate => homoserine => threonine (M00018)
Isoleucine biosynthesis, threonine => 2-oxobutanoate => isoleucine (M00570)
Leucine biosynthesis, 2-oxoisovalerate => 2-oxoisocaproate (M00432)
Cysteine biosynthesis, methionine => cysteine (M00609)
Arginine biosynthesis, ornithine => arginine (M00844)
